Yersinia pestis CO92 (ModelSEED/ProjectNotebooks): Pantothenate and CoA biosynthesis
Organism: Yersinia pestis CO92
12 reactions and 10 genes.
The model file names no subsystems; reactions are grouped by the subsystem or pathway that their identifiers have in BiGG, VMH, KEGG or MetaCyc, so a group may be only a fragment of its pathway.

1. ATP:pantothenate 4'-phosphotransferase (rxn12510), EC 2.7.1.33
   ATP + PAN <-> ADP + 4-phosphopantothenate  (cytosol)
   Genes: peg_3724

2. (R)-4'-Phosphopantothenate:L-cysteine ligase (rxn12512), EC 6.3.2.5, 6.3.2.51
   ATP + L-Cysteine + 4-phosphopantothenate -> AMP + (R)-4'-Phosphopantothenoyl-L-cysteine + PPi  (cytosol)
   Genes: peg_230

3. N-[(R)-4'-Phosphopantothenoyl]-L-cysteine carboxy-lyase (rxn02341), EC 4.1.1.36
   H+ + (R)-4'-Phosphopantothenoyl-L-cysteine -> CO2 + Phosphopantetheine  (cytosol)
   Genes: peg_230

4. [Acyl-carrier-protein] 4'-pantetheine-phosphohydrolase (rxn06022), EC 3.1.4.14
   H2O + ACP <-> apo-ACP + Phosphopantetheine  (cytosol)
   Genes: peg_3184

5. ATP:pantetheine-4'-phosphate adenylyltransferase (rxn02175), EC 2.7.7.3
   ATP + Phosphopantetheine <-> Dephospho-CoA + PPi  (cytosol)
   Genes: peg_235

6. ATP:dephospho-CoA 3'-phosphotransferase (rxn00100), EC 2.7.1.24
   ATP + Dephospho-CoA -> ADP + CoA  (cytosol)
   Genes: peg_3408

7. CoA:apo-[acyl-carrier-protein] pantetheinephosphotransferase (rxn06023), EC 2.7.8.-, 2.7.8.7
   apo-ACP + CoA <-> Adenosine 3-5-bisphosphate + ACP  (cytosol)
   Genes: peg_2945

8. phosphopantothenate-cysteine ligase (rxn09177), EC 6.3.2.5
   L-Cysteine + 4-phosphopantothenate + CTP -> (R)-4'-Phosphopantothenoyl-L-cysteine + CMP + PPi  (cytosol)
   Genes: peg_230

9. 2,3-Dihydroxy-3-methylbutanoate:NADP+ oxidoreductase (isomerizing) (rxn02186), EC 1.1.1.86
   NADPH + ALCTT + H+ <-> 2,3-Dihydroxy-isovalerate + NADP  (cytosol)
   Genes: peg_3850

10. 2,3-Dihydroxy-3-methylbutanoate hydro-lyase (rxn00898), EC 4.2.1.9
   2,3-Dihydroxy-isovalerate -> H2O + 3-Methyl-2-oxobutanoate  (cytosol)
   Genes: peg_3859

11. 5,10-Methylenetetrahydrofolate:3-methyl-2-oxobutanoate (rxn00912), EC 2.1.2.11
   H2O + 5-10-Methylenetetrahydrofolate + 3-Methyl-2-oxobutanoate <-> Tetrahydrofolate + 2-Dehydropantoate  (cytosol)
   Genes: peg_3379

12. (R)-Pantoate:NADP+ 2-oxidoreductase (rxn01790), EC 1.1.1.169
   NADP + Pantoate <-> NADPH + H+ + 2-Dehydropantoate  (cytosol)
   Genes: peg_3850 or peg_3162